Pathway: 2-Oxocarboxylic acid metabolism - Scytonema sp. HK-05
KEGG pathway scyt01210
Organism: Scytonema sp. HK-05 (Prokaryotes > Bacteria > Cyanobacteriota > Scytonema)
The steps and any description are KEGG's general ones. This genome's genes are matched to them by orthology.
Class: Pathway map

2-Oxocarboxylic acids, also called 2-oxo acids and alpha-keto acids, are the most elementary set of metabolites that includes pyruvate (2-oxopropanoate), 2-oxobutanoate, oxaloacetate (2-oxosuccinate) and 2-oxoglutarate. This diagram illustrates the architecture of chain extension and modification reaction modules for 2-oxocarboxylic acids. The chain extension module RM001 is a tricarboxylic pathway where acetyl-CoA derived carbon is used to extend the chain length by one. The chain modification modules RM002 (including RM032) and RM033, together with a reductive amination step (RC00006 or RC00036), generate basic and branched-chain amino acids, respectively. The modification module RM030 is used in the biosynthesis of glucosinolates, a class of plant secondary metabolites, for conversion to oxime followed by addition of thio-glucose moiety. Furthermore, the chain extension from 2-oxoadipate to 2-oxosuberate is followed by coenzyme B biosynthesis in methonogenic archaea.

Valine/isoleucine biosynthesis, pyruvate => valine / 2-oxobutanoate => isoleucine (module M00019, complete in this genome)
1) Pyruvate => (S)-2-Acetolactate. (S)-2-Acetolactate + CO2 <=> 2 Pyruvate (R00226, EC 2.2.1.6). Catalysed by acetolactate synthase I/II/III large subunit: SAMD_53030, SAMD_73490, SAMD_75760; acetolactate synthase I/III small subunit: SAMD_30680.
2) (S)-2-Acetolactate <=> 3-Hydroxy-3-methyl-2-oxobutanoic acid (R05071, EC 1.1.1.86). Catalysed by ketol-acid reductoisomerase: ilvC (SAMD_38490), SAMD_47410.
3) 3-Hydroxy-3-methyl-2-oxobutanoic acid => (R)-2,3-Dihydroxy-3-methylbutanoate. (R)-2,3-Dihydroxy-3-methylbutanoate + NADP+ <=> 3-Hydroxy-3-methyl-2-oxobutanoic acid + NADPH + H+ (R04440, EC 1.1.1.86). Catalysed by ketol-acid reductoisomerase: ilvC, SAMD_47410.
- Alternative to steps 2-3: (S)-2-Acetolactate => (R)-2,3-Dihydroxy-3-methylbutanoate. (R)-2,3-Dihydroxy-3-methylbutanoate + NADP+ <=> (S)-2-Acetolactate + NADPH + H+ (R04439, EC 1.1.1.86). Catalysed by ketol-acid reductoisomerase: ilvC, SAMD_47410.
4) (R)-2,3-Dihydroxy-3-methylbutanoate => 3-Methyl-2-oxobutanoic acid. (R)-2,3-Dihydroxy-3-methylbutanoate <=> 3-Methyl-2-oxobutanoic acid + H2O (R04441, EC 4.2.1.9). Catalysed by dihydroxy-acid dehydratase: SAMD_03220, SAMD_27250.
5) 3-Methyl-2-oxobutanoic acid <=> L-Valine. L-Valine + 2-Oxoglutarate <=> 3-Methyl-2-oxobutanoic acid + L-Glutamate (R01214, EC 2.6.1.42). Catalysed by branched-chain amino acid aminotransferase: ilvE (SAMD_00110).
6) New starting compound: 2-Oxobutanoate => (S)-2-Aceto-2-hydroxybutanoate. Pyruvate + 2-Oxobutanoate <=> (S)-2-Aceto-2-hydroxybutanoate + CO2 (R08648, EC 2.2.1.6). Catalysed by acetolactate synthase I/II/III large subunit: SAMD_53030, SAMD_73490, SAMD_75760; acetolactate synthase I/III small subunit: SAMD_30680.
7) (S)-2-Aceto-2-hydroxybutanoate <=> (R)-3-Hydroxy-3-methyl-2-oxopentanoate (R05069, EC 1.1.1.86). Catalysed by ketol-acid reductoisomerase: ilvC, SAMD_47410.
8) (R)-3-Hydroxy-3-methyl-2-oxopentanoate => (R)-2,3-Dihydroxy-3-methylpentanoate. (R)-2,3-Dihydroxy-3-methylpentanoate + NADP+ <=> (R)-3-Hydroxy-3-methyl-2-oxopentanoate + NADPH + H+ (R05068, EC 1.1.1.86). Catalysed by ketol-acid reductoisomerase: ilvC, SAMD_47410.
9) (R)-2,3-Dihydroxy-3-methylpentanoate => (S)-3-Methyl-2-oxopentanoic acid. (R)-2,3-Dihydroxy-3-methylpentanoate <=> (S)-3-Methyl-2-oxopentanoic acid + H2O (R05070, EC 4.2.1.9). Catalysed by dihydroxy-acid dehydratase: SAMD_03220, SAMD_27250.
10) (S)-3-Methyl-2-oxopentanoic acid <=> L-Isoleucine. L-Isoleucine + 2-Oxoglutarate <=> (S)-3-Methyl-2-oxopentanoic acid + L-Glutamate (R02199, EC 2.6.1.42). Catalysed by branched-chain amino acid aminotransferase: ilvE.

Citrate cycle, first carbon oxidation, oxaloacetate => 2-oxoglutarate (module M00010, complete in this genome)
1) Oxaloacetate + Acetyl-CoA => Citrate. Citrate + CoA <=> Acetyl-CoA + H2O + Oxaloacetate (R00351, EC 2.3.3.5). Catalysed by 2-methylcitrate synthase: SAMD_30920.
2) Citrate => Isocitrate. Citrate <=> cis-Aconitate + H2O (R01325, EC 4.2.1.3). Catalysed by aconitate hydratase 2 / 2-methylisocitrate dehydratase: SAMD_05190. Then: Isocitrate <=> cis-Aconitate + H2O (R01900, EC 4.2.1.3). Catalysed by aconitate hydratase 2 / 2-methylisocitrate dehydratase: SAMD_05190. Alternatively: Citrate <=> Isocitrate (R01324, EC 4.2.1.3). Catalysed by aconitate hydratase 2 / 2-methylisocitrate dehydratase: SAMD_05190.
3) Isocitrate => 2-Oxoglutarate. Isocitrate + NADP+ <=> Oxalosuccinate + NADPH + H+ (R01899, EC 1.1.1.42). Catalysed by isocitrate dehydrogenase: SAMD_40630. Then: Oxalosuccinate <=> 2-Oxoglutarate + CO2 (R00268, EC 1.1.1.42). Catalysed by isocitrate dehydrogenase: SAMD_40630. Alternatively: Isocitrate + NADP+ <=> 2-Oxoglutarate + CO2 + NADPH + H+ (R00267, EC 1.1.1.42). Catalysed by isocitrate dehydrogenase: SAMD_40630.

Ornithine biosynthesis, glutamate => ornithine (module M00028, complete in this genome)
1) L-Glutamate => N-Acetyl-L-glutamate. Acetyl-CoA + L-Glutamate <=> CoA + N-Acetyl-L-glutamate (R00259, EC 2.3.1.1). Catalysed by amino-acid N-acetyltransferase: SAMD_49960; glutamate N-acetyltransferase / amino-acid N-acetyltransferase: SAMD_00350, argJ (SAMD_11510).
2) N-Acetyl-L-glutamate => N-Acetyl-L-glutamate 5-phosphate. ATP + N-Acetyl-L-glutamate <=> ADP + N-Acetyl-L-glutamate 5-phosphate (R02649, EC 2.7.2.8). Catalysed by acetylglutamate kinase: argB (SAMD_30550).
3) N-Acetyl-L-glutamate 5-phosphate => N-Acetyl-L-glutamate 5-semialdehyde. N-Acetyl-L-glutamate 5-semialdehyde + Orthophosphate + NADP+ <=> N-Acetyl-L-glutamate 5-phosphate + NADPH + H+ (R03443, EC 1.2.1.38). Catalysed by N-acetyl-gamma-glutamyl-phosphate reductase: SAMD_32650.
4) N-Acetyl-L-glutamate 5-semialdehyde => N-Acetylornithine. N-Acetylornithine + 2-Oxoglutarate <=> N-Acetyl-L-glutamate 5-semialdehyde + L-Glutamate (R02283, EC 2.6.1.11). Catalysed by acetylornithine/N-succinyldiaminopimelate aminotransferase: SAMD_65760.
5) N-Acetylornithine => L-Ornithine. N-Acetylornithine + L-Glutamate <=> L-Ornithine + N-Acetyl-L-glutamate (R02282, EC 2.3.1.35). Catalysed by glutamate N-acetyltransferase / amino-acid N-acetyltransferase: SAMD_00350, argJ.

Leucine biosynthesis, 2-oxoisovalerate => 2-oxoisocaproate (module M00432, complete in this genome)
1) 3-Methyl-2-oxobutanoic acid + Acetyl-CoA => alpha-Isopropylmalate. alpha-Isopropylmalate + CoA <=> Acetyl-CoA + 3-Methyl-2-oxobutanoic acid + H2O (R01213, EC 2.3.3.13). Catalysed by 2-isopropylmalate synthase: SAMD_12990, SAMD_40990, SAMD_72970, leuA (SAMD_73210).
2) alpha-Isopropylmalate => (2R,3S)-3-Isopropylmalate. alpha-Isopropylmalate <=> 2-Isopropylmaleate + H2O (R03968, EC 4.2.1.33). Catalysed by 3-isopropylmalate/(R)-2-methylmalate dehydratase large subunit: SAMD_12350; 3-isopropylmalate/(R)-2-methylmalate dehydratase small subunit: SAMD_28860. Then: (2R,3S)-3-Isopropylmalate <=> 2-Isopropylmaleate + H2O (R04001, EC 4.2.1.33). Catalysed by 3-isopropylmalate/(R)-2-methylmalate dehydratase large subunit: SAMD_12350; 3-isopropylmalate/(R)-2-methylmalate dehydratase small subunit: SAMD_28860.
3) (2R,3S)-3-Isopropylmalate => 4-Methyl-2-oxopentanoate. (2R,3S)-3-Isopropylmalate + NAD+ <=> (2S)-2-Isopropyl-3-oxosuccinate + NADH + H+ (R04426, EC 1.1.1.85). Catalysed by 3-isopropylmalate dehydrogenase: SAMD_21280. Then: 4-Methyl-2-oxopentanoate + CO2 <=> (2S)-2-Isopropyl-3-oxosuccinate (R01652). Non-enzymatic.

Pyruvate oxidation, pyruvate => acetyl-CoA (module M00307, complete in this genome)
1) Pyruvate + Thiamin diphosphate => 2-(alpha-Hydroxyethyl)thiamine diphosphate. Pyruvate + Thiamin diphosphate <=> 2-(alpha-Hydroxyethyl)thiamine diphosphate + CO2 (R00014, EC 1.2.4.1, 2.2.1.6). Catalysed by pyruvate dehydrogenase E1 component subunit alpha: SAMD_01150; pyruvate dehydrogenase E1 component subunit beta: SAMD_31890; acetolactate synthase I/II/III large subunit: SAMD_53030, SAMD_73490, SAMD_75760; acetolactate synthase I/III small subunit: SAMD_30680.
2) 2-(alpha-Hydroxyethyl)thiamine diphosphate + Enzyme N6-(lipoyl)lysine <=> [Dihydrolipoyllysine-residue acetyltransferase] S-acetyldihydrolipoyllysine + Thiamin diphosphate (R03270, EC 1.2.4.1). Catalysed by pyruvate dehydrogenase E1 component subunit alpha: SAMD_01150; pyruvate dehydrogenase E1 component subunit beta: SAMD_31890.
3) [Dihydrolipoyllysine-residue acetyltransferase] S-acetyldihydrolipoyllysine => Acetyl-CoA + Enzyme N6-(dihydrolipoyl)lysine. Acetyl-CoA + Enzyme N6-(dihydrolipoyl)lysine <=> CoA + [Dihydrolipoyllysine-residue acetyltransferase] S-acetyldihydrolipoyllysine (R02569, EC 2.3.1.12). Catalysed by pyruvate dehydrogenase E2 component (dihydrolipoyllysine-residue acetyltransferase): SAMD_31160.
- Alternative to steps 1-3: Pyruvate => Acetyl-CoA. Pyruvate + CoA + NAD+ <=> Acetyl-CoA + CO2 + NADH + H+ (R00209, EC 1.2.1.104). Catalysed by pyruvate dehydrogenase E1 component subunit alpha: SAMD_01150; pyruvate dehydrogenase E1 component subunit beta: SAMD_31890; dihydrolipoyl dehydrogenase: SAMD_48210; pyruvate dehydrogenase E2 component (dihydrolipoyllysine-residue acetyltransferase): SAMD_31160. Alternatively: 2 Reduced ferredoxin + Acetyl-CoA + CO2 + 2 H+ <=> 2 Oxidized ferredoxin + Pyruvate + CoA (R01196, EC 1.2.7.1). Catalysed by pyruvate-ferredoxin/flavodoxin oxidoreductase: SAMD_48500. Alternatively: Pyruvate + CoA + Oxidized flavodoxin <=> Acetyl-CoA + CO2 + Reduced flavodoxin (R10866, EC 1.2.8.1). Catalysed by pyruvate-ferredoxin/flavodoxin oxidoreductase: SAMD_48500.
4) Enzyme N6-(dihydrolipoyl)lysine => Enzyme N6-(lipoyl)lysine. Enzyme N6-(dihydrolipoyl)lysine + NAD+ <=> Enzyme N6-(lipoyl)lysine + NADH + H+ (R07618, EC 1.8.1.4). Catalysed by dihydrolipoyl dehydrogenase: SAMD_48210.

Isoleucine biosynthesis, pyruvate => 2-oxobutanoate (module M00535, partly present)
1) Pyruvate => (R)-2-Methylmalate. Reaction R07399. No gene is listed for this step.
2) (R)-2-Methylmalate => 2-Methylmaleate. (R)-2-Methylmalate <=> 2-Methylmaleate + H2O (R03896, EC 4.2.1.35). Catalysed by 3-isopropylmalate/(R)-2-methylmalate dehydratase large subunit: SAMD_12350; 3-isopropylmalate/(R)-2-methylmalate dehydratase small subunit: SAMD_28860.
3) 2-Methylmaleate => D-erythro-3-Methylmalate. 2-Methylmaleate + H2O <=> D-erythro-3-Methylmalate (R03898, EC 4.2.1.35). Catalysed by 3-isopropylmalate/(R)-2-methylmalate dehydratase large subunit: SAMD_12350; 3-isopropylmalate/(R)-2-methylmalate dehydratase small subunit: SAMD_28860.
4) D-erythro-3-Methylmalate => 2-Oxobutanoate. 2-Oxobutanoate + CO2 + NADH + H+ <=> D-erythro-3-Methylmalate + NAD+ (R00994, EC 1.1.1.85). Catalysed by 3-isopropylmalate dehydrogenase: SAMD_21280.

Further reactions
- L-Aspartate => 4-Phospho-L-aspartate. ATP + L-Aspartate <=> ADP + 4-Phospho-L-aspartate (R00480, EC 2.7.2.4). Catalysed by aspartate kinase: SAMD_51640.
- 4-Phospho-L-aspartate => L-Aspartate 4-semialdehyde. L-Aspartate 4-semialdehyde + Orthophosphate + NADP+ <=> 4-Phospho-L-aspartate + NADPH + H+ (R02291, EC 1.2.1.11). Catalysed by aspartate-semialdehyde dehydrogenase: SAMD_14130.
- Links 2-Oxoglutarate + L-Phenylalanine and L-Glutamate + Phenylpyruvate. L-Phenylalanine + 2-Oxoglutarate <=> Phenylpyruvate + L-Glutamate (R00694, EC 2.6.1.1). Catalysed by aspartate aminotransferase: SAMD_55670.
- Links 2-Oxoglutarate + L-Tyrosine and L-Glutamate + 3-(4-Hydroxyphenyl)pyruvate. L-Tyrosine + 2-Oxoglutarate <=> 3-(4-Hydroxyphenyl)pyruvate + L-Glutamate (R00734, EC 2.6.1.1). Catalysed by aspartate aminotransferase: SAMD_55670.
- 2-Oxoglutarate => Succinyl-CoA. 2-Oxoglutarate + CoA + NAD+ <=> Succinyl-CoA + CO2 + NADH + H+ (R08549, EC 1.2.1.105). Catalysed by dihydrolipoyl dehydrogenase: SAMD_48210.
- 2-Oxoadipate => Glutaryl-CoA. 2-Oxoadipate + CoA + NAD+ <=> Glutaryl-CoA + CO2 + NADH + H+ (R01933, EC 1.2.1.-). Catalysed by dihydrolipoyl dehydrogenase: SAMD_48210.
- 3-Methyl-2-oxobutanoic acid => 2-Methylpropanoyl-CoA. 3-Methyl-2-oxobutanoic acid + CoA + NAD+ <=> 2-Methylpropanoyl-CoA + CO2 + NADH + H+ (R01210, EC 1.2.1.25). Catalysed by dihydrolipoyl dehydrogenase: SAMD_48210.
- 2-Oxobutanoate <=> (S)-2-Aminobutanoate. (S)-2-Aminobutanoate + 2-Oxoglutarate <=> 2-Oxobutanoate + L-Glutamate (R10991, EC 2.6.1.42). Catalysed by branched-chain amino acid aminotransferase: ilvE.
- (S)-3-Methyl-2-oxopentanoic acid => (S)-2-Methylbutanoyl-CoA. (S)-3-Methyl-2-oxopentanoic acid + CoA + NAD+ <=> (S)-2-Methylbutanoyl-CoA + CO2 + NADH + H+ (R03171, EC 1.2.1.25). Catalysed by dihydrolipoyl dehydrogenase: SAMD_48210.
- Oxaloacetate <=> L-Aspartate. L-Aspartate + 2-Oxoglutarate <=> Oxaloacetate + L-Glutamate (R00355, EC 2.6.1.1). Catalysed by aspartate aminotransferase: SAMD_55670.
- alpha-Isopropylmalate => (2R,3S)-3-Isopropylmalate. (2R,3S)-3-Isopropylmalate <=> alpha-Isopropylmalate (R10170, EC 4.2.1.33). Catalysed by 3-isopropylmalate/(R)-2-methylmalate dehydratase large subunit: SAMD_12350; 3-isopropylmalate/(R)-2-methylmalate dehydratase small subunit: SAMD_28860.
- (2R,3S)-3-Isopropylmalate => 4-Methyl-2-oxopentanoate. (2R,3S)-3-Isopropylmalate + NAD+ <=> 4-Methyl-2-oxopentanoate + CO2 + NADH + H+ (R10052, EC 1.1.1.85). Catalysed by 3-isopropylmalate dehydrogenase: SAMD_21280.
- 4-Methyl-2-oxopentanoate <=> L-Leucine. L-Leucine + 2-Oxoglutarate <=> 4-Methyl-2-oxopentanoate + L-Glutamate (R01090, EC 2.6.1.42). Catalysed by branched-chain amino acid aminotransferase: ilvE.
- 4-Methyl-2-oxopentanoate => 3-Methylbutanoyl-CoA. 4-Methyl-2-oxopentanoate + CoA + NAD+ <=> 3-Methylbutanoyl-CoA + CO2 + NADH + H+ (R01651, EC 1.2.1.25). Catalysed by dihydrolipoyl dehydrogenase: SAMD_48210.
- L-Alanine <=> Pyruvate. L-Alanine + Glyoxylate <=> Pyruvate + Glycine (R00369, EC 2.6.1.44). Catalysed by alanine-glyoxylate transaminase / serine-glyoxylate transaminase / serine-pyruvate transaminase: SAMD_52940.
- 2-(2'-Methylthio)ethylmalic acid <=> 3-(2'-Methylthio)ethylmalic acid (R08620, EC 4.2.1.170). Catalysed by 3-isopropylmalate/(R)-2-methylmalate dehydratase large subunit: SAMD_12350.
- Links 2-Oxo-5-methylthiopentanoic acid and Homomethionine. 2-Oxo-5-methylthiopentanoic acid + L-Amino acid <=> Homomethionine + 2-Oxo acid (R08622, EC 2.6.1.-). Catalysed by branched-chain amino acid aminotransferase: ilvE.
- 2-(3'-Methylthio)propylmalic acid <=> 3-(3'-Methylthio)propylmalic acid (R08624, EC 4.2.1.170). Catalysed by 3-isopropylmalate/(R)-2-methylmalate dehydratase large subunit: SAMD_12350.
- Links 2-Oxo-6-methylthiohexanoic acid and Dihomomethionine. 2-Oxo-6-methylthiohexanoic acid + L-Amino acid <=> Dihomomethionine + 2-Oxo acid (R08626, EC 2.6.1.-). Catalysed by branched-chain amino acid aminotransferase: ilvE.
- 2-(4'-Methylthio)butylmalic acid <=> 3-(4'-Methylthio)butylmalic acid (R08628, EC 4.2.1.170). Catalysed by 3-isopropylmalate/(R)-2-methylmalate dehydratase large subunit: SAMD_12350.
- 2-(5'-Methylthio)pentylmalic acid <=> 3-(5'-Methylthio)pentylmalic acid (R08634, EC 4.2.1.170). Catalysed by 3-isopropylmalate/(R)-2-methylmalate dehydratase large subunit: SAMD_12350.
- 2-(6'-Methylthio)hexylmalic acid <=> 3-(6'-Methylthio)hexylmalic acid (R08641, EC 4.2.1.170). Catalysed by 3-isopropylmalate/(R)-2-methylmalate dehydratase large subunit: SAMD_12350.
- 2-(7'-Methylthio)heptylmalic acid <=> 3-(7'-Methylthio)heptylmalic acid (R08645, EC 4.2.1.170). Catalysed by 3-isopropylmalate/(R)-2-methylmalate dehydratase large subunit: SAMD_12350.

Modules complete in this genome
- Valine/isoleucine biosynthesis, pyruvate => valine / 2-oxobutanoate => isoleucine (M00019)
- Ornithine biosynthesis, glutamate => ornithine (M00028)
- Citrate cycle, first carbon oxidation, oxaloacetate => 2-oxoglutarate (M00010)
- Leucine biosynthesis, 2-oxoisovalerate => 2-oxoisocaproate (M00432)
- Pyruvate oxidation, pyruvate => acetyl-CoA (M00307)
